A KEGG organism pathway
Organism: Corynebacterium diphtheriae INCA 402 (Prokaryotes > Bacteria > Actinomycetota > Corynebacterium)
Derived from the reference map by orthology, which does not show that the pathway is active here.

Reaction sequence 1:
1. D-Glucose 1-phosphate => dTDP-glucose. dTTP + D-Glucose 1-phosphate <=> Diphosphate + dTDP-glucose (R02328, EC 2.7.7.24). Catalysed by glucose-1-phosphate thymidylyltransferase: rmlA (CDB402_0278).
2. dTDP-glucose => dTDP-4-oxo-6-deoxy-D-glucose. dTDP-glucose <=> dTDP-4-oxo-6-deoxy-D-glucose + H2O (R06513, EC 4.2.1.46). Catalysed by dTDP-glucose 4,6-dehydratase: rmlB (CDB402_0280).
3. dTDP-4-oxo-6-deoxy-D-glucose <=> dTDP-4-dehydro-beta-L-rhamnose (R06514, EC 5.1.3.13). Catalysed by dTDP-4-dehydrorhamnose 3,5-epimerase/reductase: rmlD (CDB402_0279).
4. dTDP-4-dehydro-beta-L-rhamnose => dTDP-L-rhamnose. dTDP-L-rhamnose + NADP+ <=> dTDP-4-dehydro-beta-L-rhamnose + NADPH + H+ (R02777, EC 1.1.1.133). Catalysed by dTDP-4-dehydrorhamnose 3,5-epimerase/reductase: rmlD.

Further reactions:
  UDP-glucose => UDP-glucuronate. UDP-glucose + H2O + 2 NAD+ <=> UDP-glucuronate + 2 NADH + 2 H+ (R00286, EC 1.1.1.22). Catalysed by UDPglucose 6-dehydrogenase: udgA (CDB402_2004).
  D-Mannose 1-phosphate <=> GDP-mannose. GTP + D-Mannose 1-phosphate <=> Diphosphate + GDP-mannose (R00885, EC 2.7.7.13). Catalysed by mannose-1-phosphate guanylyltransferase: CDB402_0595.
  D-Glucose 1-phosphate <=> UDP-glucose. UTP + D-Glucose 1-phosphate <=> Diphosphate + UDP-glucose (R00289, EC 2.7.7.9). Catalysed by UTP--glucose-1-phosphate uridylyltransferase: galU (CDB402_0747).
  N-Acetyl-alpha-D-glucosamine 1-phosphate => UDP-N-acetyl-alpha-D-glucosamine. UTP + N-Acetyl-alpha-D-glucosamine 1-phosphate <=> Diphosphate + UDP-N-acetyl-alpha-D-glucosamine (R00416, EC 2.7.7.23). Catalysed by bifunctional UDP-N-acetylglucosamine pyrophosphorylase / glucosamine-1-phosphate N-acetyltransferase: glmU (CDB402_0783).

Compounds on the reference map, across all species:
UDP-glucose; UDP-N-acetyl-alpha-D-glucosamine; UDP-alpha-D-galactose; D-Fructose 6-phosphate; GDP-mannose; D-Glucose 1-phosphate; CMP-N-acetylneuraminate; UDP-glucuronate; UDP-N-acetyl-D-galactosamine; N-Acetylneuraminate; D-Mannose 6-phosphate; GDP-L-fucose; CDP-glucose; UDP-D-galacturonate; D-Mannose 1-phosphate; N-Acetyl-D-mannosamine; dTDP-4-dehydro-beta-L-rhamnose; dTDP-glucose; UDP-N-acetyl-D-mannosamine; CDP-4-dehydro-6-deoxy-D-glucose; GDP-4-dehydro-6-deoxy-D-mannose; CDP-abequose; UDP-L-iduronate; GDP-6-deoxy-D-talose; GDP-6-deoxy-D-mannose; dTDP-6-deoxy-beta-L-talose; dTDP-L-rhamnose; CDP-3,6-dideoxy-D-glucose; CDP-3,6-dideoxy-D-mannose; UDP-alpha-D-galactofuranose; dTDP-4-amino-4,6-dideoxy-D-glucose; CDP-4-dehydro-3,6-dideoxy-D-glucose; dTDP-4-amino-4,6-dideoxy-D-galactose; N-Acetyl-alpha-D-glucosamine 1-phosphate; UDP-N-acetyl-2-amino-2-deoxy-D-glucuronate; UDP-2-acetamido-4-dehydro-2,6-dideoxyglucose; UDP-2-acetamido-4-amino-2,4,6-trideoxy-alpha-D-glucose; dTDP-4-acetamido-4,6-dideoxy-D-glucose; UDP-N-acetyl-D-mannosaminouronate; dTDP-D-fucose; dTDP-4-oxo-6-deoxy-D-glucose; dTDP-3-oxo-6-deoxy-D-glucose; dTDP-3-amino-3,6-dideoxy-D-glucose; UDP-N-acetyl-D-galactosaminuronic acid; CDP-4-dehydro-3,6-dideoxy-D-glucose epimer; CDP-ascarylose; UDP-2,3-diacetamido-2,3-dideoxy-alpha-D-glucuronate; UDP-2,3-diacetamido-2,3-dideoxy-alpha-D-mannuronate; UDP-2-acetamido-2,6-dideoxy-beta-L-arabino-hexos-4-ulose; dTDP-3-amino-3,6-dideoxy-alpha-D-galactopyranose; dTDP-3-dehydro-6-deoxy-alpha-D-galactopyranose; UDP-4-amino-4,6-dideoxy-N-acetyl-beta-L-altrosamine; UDP-2,4-bis(acetamido)-2,4,6-trideoxy-beta-L-altropyranose; 2,4-Bis(acetamido)-2,4,6-trideoxy-beta-L-altropyranose; Pseudaminic acid; CMP-pseudaminic acid; dTDP-3-acetamido-3,6-dideoxy-alpha-D-galactopyranose; UDP-2-acetamido-3-amino-2,3-dideoxy-alpha-D-glucuronate; UDP-2-acetamido-2-deoxy-alpha-D-ribo-hex-3-uluronate; dTDP-4-acetamido-4,6-dideoxy-alpha-D-galactose; GDP-4-dehydro-3,6-dideoxy-alpha-D-mannose; GDP-beta-L-colitose; GDP-4-amino-4,6-dideoxy-alpha-D-mannose; GDP-4-acetamido-4,6-dideoxy-alpha-D-mannose; dTDP-alpha-D-fucofuranose; UDP-2-acetamido-2,6-dideoxy-beta-L-talose; UDP-2-acetamido-2,6-dideoxy-beta-L-lyxo-4-hexulose; UDP-N-acetyl-beta-L-fucosamine; UDP-2-acetamido-2-deoxy-alpha-D-galacturonamide; UDP-2,3-dideoxy-2-acetamido-3-acetamidino-alpha-D-mannuronic acid; UDP-2-acetamido-4-(D-alanylamino)-2,4,6-trideoxy-alpha-D-glucopyranose; UDP-2-acetamido-4-(D-alanylamino)-2,4,6-trideoxy-alpha-D-mannopyranose; 2-Acetamido-4-(D-alanylamino)-2,4,6-trideoxy-D-mannopyranose; 5-N-Acetyl-7-N-(D-alanyl)-legionaminic acid; CMP-5-N-acetyl-7-N-(D-alanyl)-legionaminic acid; UDP-2,4-diacetamido-2,4,6-trideoxy-beta-L-idose; UDP-2,4-diacetamido-2,4,6-trideoxy-beta-L-gulose; 2,4-Diacetamido-2,4,6-trideoxy-beta-L-gulose; 5,7-Diacetamido-3,5,7,9-tetradeoxy-L-glycero-D-galacto-non-2-ulosonic acid; CMP-5,7-diacetamido-3,5,7,9-tetradeoxy-L-glycero-D-galacto-non-2-ulosonic acid; dTDP-3-acetamido-3,6-dideoxy-alpha-D-glucose; UDP-2-acetamido-2,6-dideoxy-beta-L-mannose; UDP-2-acetamido-2,6-dideoxy-beta-L-glucose; UDP-2-acetamido-2,6-dideoxy-alpha-D-galactose; UDP-2-acetamido-2,6-dideoxy-alpha-D-glucose; UDP-2,6-dideoxy-2-acetamidino-beta-L-galactose; UDP-4-amino-4,6-dideoxy-N-acetyl-beta-L-idosamine; GDP-N-formyl-alpha-D-perosamine; UDP-2-acetamido-4-amino-2,4,6-trideoxy-D-galactose; UDP-2-acetamido-2-deoxy-L-altruronic acid

The pathway described above: O-Antigen nucleotide sugar biosynthesis - Corynebacterium diphtheriae INCA 402
KEGG pathway cdh00541
Class: Metabolism > Glycan biosynthesis and metabolism

The O-antigen is a repetitive glycan polymer with a repeat unit of two to six sugar residues, and comprises the outermost and immunogenic domain of the lipopolysaccharide (map00540). Most of the sugar residues are derived from nucleotide sugars and the genes for their biosynthesis seem to be well conserved among Gram-negative bacterial species. They include UDP-sugars synthesized from Glc-1P via UDP-Glc or from GlcNAc-1P via UDP-GlcNAc, GDP-sugars synthesized from Fru-6P via GDP-Man, and dTDP-sugars and CDP-sugars synthesized from Glc-1P via dTDP-Glc and CDP-Glc, respectively. CMP-sugars are also synthesized from UDP-GlcNAc. The O-antigen nucleotide sugar biosynthesis genes often form gene clusters with glycosyltransferase genes and other processing genes such as for translocation and polymerization.

Modules complete in this genome:
  dTDP-L-Rha biosynthesis, Glc-1P => dTDP-L-Rha (M00793)

Related pathways:
  Amino sugar and nucleotide sugar metabolism
